One subsystem of TRUNC_070 (petemeng/metagenomics-best-practices), a genome-scale metabolic model of an organism or community that the file does not name: 19 reactions and 4 genes.

reaction | equation | compartment | EC | gene rule | PMID
diphosphate:D-fructose-6-phosphate 1-phosphotransferase | PPi + D-fructose-6-phosphate => H+ + Phosphate + D-fructose-1,6-bisphosphate | cytosol | 2.7.1.90 | TRUNC_070__k141_52732_3 | -
D-fructose-1,6-bisphosphate D-glyceraldehyde-3-phosphate-lyase (glycerone-phosphate-forming) | D-fructose-1,6-bisphosphate <=> Glycerone-phosphate + Glyceraldehyde3-phosphate | cytosol | 4.1.2.13 | TRUNC_070__k141_55353_16 | -
Sedoheptulose 1,7-bisphosphate D-glyceraldehyde-3-phosphate-lyase | Sedoheptulose 1,7-bisphosphate <=> Glycerone-phosphate + D-Erythrose4-phosphate | cytosol | 4.1.2.13 | TRUNC_070__k141_55353_16 | -
D-Fructose 1-phosphate D-glyceraldehyde-3-phosphate-lyase | D-fructose-1-phosphate <=> Glycerone-phosphate + D-Glyceraldehyde | cytosol | 4.1.2.13 | TRUNC_070__k141_55353_16 | -
beta-D-fructose-1,6-bisphosphate D-glyceraldehyde-3-phosphate-lyase (glycerone-phosphate-forming) | 1,6-di-O-phosphonato-beta-D-fructofuranose <=> Glycerone-phosphate + Glyceraldehyde3-phosphate | cytosol | 4.1.2.13 | TRUNC_070__k141_55353_16 | -
D-Fructose 6-phosphate:D-glyceraldehyde-3-phosphate glycolaldehyde transferase | D-fructose-6-phosphate + Glyceraldehyde3-phosphate <=> D-Xylulose5-phosphate + D-Erythrose4-phosphate | cytosol | 2.2.1.1 | TRUNC_070__k141_55353_12 | -
D-Ribulose-5-phosphate 3-epimerase | D-Ribulose5-phosphate <=> D-Xylulose5-phosphate | cytosol | 5.1.3.1 | - | -
Sedoheptulose-7-phosphate:D-glyceraldehyde-3-phosphate glycolaldehyde transferase | Glyceraldehyde3-phosphate + Sedoheptulose7-phosphate <=> ribose-5-phosphate + D-Xylulose5-phosphate | cytosol | 2.2.1.1 | TRUNC_070__k141_55353_12 | -
D-ribose-5-phosphate aldose-ketose-isomerase | ribose-5-phosphate <=> D-Ribulose5-phosphate | cytosol | 5.3.1.6 | TRUNC_070__k141_33607_17 | -
D-ribose-5-phosphate aldose-ketose-isomerase | alpha-D-Ribose 5-phosphate <=> D-Ribulose5-phosphate | cytosol | 5.3.1.6 | TRUNC_070__k141_33607_17 | -
sedoheptulose-7-phosphate:D-glyceraldehyde-3-phosphate glycolaldehydetransferase | ribose-5-phosphate + Aminofructose 6-phosphate <=> Sedoheptulose7-phosphate + Iminoerythrose 4-phosphate | cytosol | 2.2.1.1 | TRUNC_070__k141_55353_12 | -
D-Sedoheptulose-7-phosphate:thiamin diphosphate glycolaldehydetransferase | TPP + Sedoheptulose7-phosphate <=> ribose-5-phosphate + 2-(1,2-Dihydroxyethyl)-TPP | cytosol | 2.2.1.1 | TRUNC_070__k141_55353_12 | -
D-xylulose-5-phosphate:thiamin diphosphate glycolaldehydetransferase | TPP + D-Xylulose5-phosphate <=> Glyceraldehyde3-phosphate + 2-(1,2-Dihydroxyethyl)-TPP | cytosol | 2.2.1.1 | TRUNC_070__k141_55353_12 | -
Sedoheptulose-7-phosphate:D-glyceraldehyde-3-phosphate glycolaldehyde transferase | Glyceraldehyde3-phosphate + Sedoheptulose7-phosphate <=> D-Xylulose5-phosphate + alpha-D-Ribose 5-phosphate | cytosol | 2.2.1.1 | TRUNC_070__k141_55353_12 | -
beta-D-Fructose 6-phosphate:D-glyceraldehyde-3-phosphate glycolaldehyde transferase | Glyceraldehyde3-phosphate + 6-O-phosphonato-beta-D-fructofuranose <=> D-Xylulose5-phosphate + D-Erythrose4-phosphate | cytosol | 2.2.1.1 | TRUNC_070__k141_55353_12 | -
sedoheptulose-7-phosphate:D-glyceraldehyde-3-phosphate glycolaldehydetransferase | Aminofructose 6-phosphate + alpha-D-Ribose 5-phosphate <=> Sedoheptulose7-phosphate + Iminoerythrose 4-phosphate | cytosol | 2.2.1.1 | TRUNC_070__k141_55353_12 | -
D-Sedoheptulose-7-phosphate:thiamin diphosphate glycolaldehydetransferase | TPP + Sedoheptulose7-phosphate <=> 2-(1,2-Dihydroxyethyl)-TPP + alpha-D-Ribose 5-phosphate | cytosol | 2.2.1.1 | TRUNC_070__k141_55353_12 | -
diphosphate:beta-D-fructose-6-phosphate 1-phosphotransferase | PPi + 6-O-phosphonato-beta-D-fructofuranose => H+ + Phosphate + 1,6-di-O-phosphonato-beta-D-fructofuranose | cytosol | 2.7.1.90 | TRUNC_070__k141_52732_3 | -
Ribulose Phosphate 3 Epimerase | L-ribulose-5-phosphate <=> L-Xylulose 5-phosphate | cytosol | 5.1.3.1 | - | -

Subsystem: pentose phosphate pathway (non-oxidative branch) II